SRR9220484.asm1 (Gibbons-Lab/2021_microbiome_course_data): Membrane bioenergetics
Organism: an organism or community that the file does not name
5 reactions and 16 genes.
The model file names no subsystems; reactions are grouped by the subsystem or pathway that their identifiers have in BiGG, VMH, KEGG or MetaCyc, so a group may be only a fragment of its pathway.

1. Menaquinol oxidase  71 protons
   2 H+ [cytosol] + Menaquinol 7 [cytosol] + 0.5 O2 [cytosol] => H2O [cytosol] + 2 H+ [extracellular space] + Menaquinone 7 [cytosol]
   Genes: (k141_145_68 and k141_145_69) or (k141_163_39 and k141_28_58) or (k141_163_39 and k141_28_58 and k141_74_45 and k141_74_46)
   MetaNetX MNXR97037

2. Menauinol oxidase  72 protons
   4 H+ [cytosol] + Menaquinol 7 [cytosol] + 0.5 O2 [cytosol] => H2O [cytosol] + 4 H+ [extracellular space] + Menaquinone 7 [cytosol]
   Genes: k141_145_67 and k141_145_68 and k141_145_69
   MetaNetX MNXR97038

3. FMN reductase  NADPH dependent
   FMN C17H19N4O9P + H+ + NADPH => Flavin mononucleotide reduced C17H21N4O9P + NADP+  (cytosol)
   Genes: k141_74_81
   MetaNetX MNXR99608

4. Heme O synthase, EC 2.5.1.-
   Farnesyl diphosphate + H2O + Protoheme => Heme O C49H56FeN4O5 + Diphosphate  (cytosol)
   Genes: k141_145_71
   Rhea 28070, 28071; KEGG R07411; MetaNetX MNXR100596

5. Nitrate reductase
   2 H+ [cytosol] + Menaquinol 7 [cytosol] + Nitrate [cytosol] => H2O [cytosol] + 2 H+ [extracellular space] + Menaquinone 7 [cytosol] + Nitrite [cytosol]
   Genes: k141_56_28 or (k141_47_194 and k141_56_28) or (k141_162_44 and k141_162_47 and k141_23_12) or (k141_162_45 and k141_162_46 and k141_162_47)
   MetaNetX MNXR102059

Genes: k141_145_68, k141_145_69, k141_163_39, k141_28_58, k141_74_45, k141_74_46, k141_145_67, k141_74_81, k141_145_71, k141_56_28, k141_47_194, k141_162_44, k141_162_47, k141_23_12, k141_162_45, k141_162_46